alpha-Linolenic acid metabolism in Legionella pneumophila subsp. pneumophila
Subsystem of 91891.57 (emmamglass/PATHGENN), a genome-scale metabolic model of Legionella pneumophila subsp. pneumophila. It holds 3 reactions and 1 gene.
The model file names no subsystems; reactions are grouped by the subsystem or pathway that their identifiers have in BiGG, VMH, KEGG or MetaCyc, so a group may be only a fragment of its pathway.
The model names genes by KEGG entries, such as lph:LPV_1466. These are probably homologs, not this organism's own genes.

1. rxn07689, EC 2.3.1.16
   (+)-7-Isojasmonic acid CoA + Acetyl-CoA <=> 3-Oxo-OPC4-CoA + CoA  (cytosol)
   Genes: lph:LPV_1466

2. rxn07681, EC 2.3.1.16
   OPC6-CoA + Acetyl-CoA <=> 3-Oxo-OPC8-CoA + CoA  (cytosol)
   Genes: lph:LPV_1466

3. rxn07685, EC 2.3.1.16
   OPC4-CoA + Acetyl-CoA <=> 3-Oxo-OPC6-CoA + CoA  (cytosol)
   Genes: lph:LPV_1466